Path2Models BMID000000141829: Phenylalanine metabolism
Organism: Proteus mirabilis (strain HI4320)
11 reactions and 19 genes.
The model assigns no subsystems; reactions are grouped by the KEGG pathway of their KEGG reaction, so a group may be only a fragment of its pathway. Arrows are two-way because the pipeline did not curate directions.

1. L-Phenylalanine:2-oxoglutarate aminotransferase (MNXR32168_i), EC 2.6.1.1, 2.6.1.24, 2.6.1.42, 2.6.1.5, 2.6.1.57, 2.6.1.58, 2.6.1.60, 2.6.1.7, 2.6.1.9
   2-oxoglutarate + L-phenylalanine <=> keto-phenylpyruvate + L-glutamate  (intracellular)
   Genes: PMI_RS13520 [PMI2743] or hisC [PMI0663] or PMI_RS07080 [PMI1463] or PMI_RS03755 [PMI0764] or MetaCyc_GJIW_777_MONOMER or MetaCyc_GJIW_2792_MONOMER

2. D-Phenylalanine:2-oxoglutarate aminotransferase (MNXR14849_i), EC 2.6.1.21
   2-oxoglutarate + D-phenylalanine zwitterion <=> keto-phenylpyruvate + D-glutamate  (intracellular)
   Genes: PMI_RS08325 [PMI1701]

3. D-phenylalanine:acceptor oxidoreductase (deaminating) (MNXR59246_i), EC 1.4.99.1
   H2O + D-phenylalanine zwitterion + an oxidized electron acceptor <=> NH4(+) + keto-phenylpyruvate + AH2  (intracellular)
   Genes: PMI_RS07315 [PMI1509]

4. L-phenylalanine:NAD+ oxidoreductase (deaminating) (MNXR7121_i), EC 1.4.1.20, 1.4.1.9
   H2O + NAD(+) + L-phenylalanine <=> H(+) + NADH(2-) + NH4(+) + keto-phenylpyruvate  (intracellular)
   Genes: hisC [PMI0663] or PMI_RS03755 [PMI0764] or PMI_RS07080 [PMI1463] or PMI_RS13520 [PMI2743]

5. acetaldehyde:NAD+ oxidoreductase (CoA-acetylating) (MNXR353_i), EC 1.2.1.10
   H(+) + NADH(2-) + acetyl-CoA(4-) <=> CoA + acetaldehyde + NAD(+)  (intracellular)
   Genes: adhE [PMI1486] or MetaCyc_GJIW_2150_MONOMER

6. (S)-3-hydroxyacyl-CoA:NAD+ oxidoreductase (MNXR60328_i), EC 1.1.1.157, 1.1.1.35
   H(+) + NADH(2-) + 3-oxoadipyl-CoA(5-) <=> 3-hydroxyadipyl-CoA + NAD(+)  (intracellular)
   Genes: fadJ [PMI1807] or fadB [PMI3550] or MetaCyc_GJIW_1834_MONOMER or MetaCyc_GJIW_3634_MONOMER

7. (3S)-3-hydroxyacyl-CoA hydro-lyase (MNXR60329_i), EC 4.2.1.17
   H2O + 2,3-didehydroadipoyl-CoA <=> 3-hydroxyadipyl-CoA  (intracellular)
   Genes: fadJ [PMI1807] or fadB [PMI3550]

8. Phenylethylalcohol:NAD+ oxidoreductase (MNXR15084_i), EC 1.1.1.1, 1.1.1.90
   H(+) + NADH(2-) + phenylacetaldehyde <=> 2-phenylethanol + NAD(+)  (intracellular)
   Genes: MetaCyc_GJIW_456_MONOMER or MetaCyc_GJIW_671_MONOMER or MetaCyc_GJIW_1497_MONOMER

9. L-Phenylalanine:oxygen oxidoreductase (deaminating) (MNXR10200_i), EC 1.4.3.2
   H2O + dioxygen + L-phenylalanine <=> NH4(+) + keto-phenylpyruvate + hydrogen peroxide  (intracellular)
   Genes: hisC [PMI0663] or PMI_RS03755 [PMI0764] or PMI_RS07080 [PMI1463] or PMI_RS13520 [PMI2743]

10. L-phenylalanine:pyruvate aminotransferase (MNXR8072_i), EC 2.6.1.58
   pyruvate + L-phenylalanine <=> keto-phenylpyruvate + L-alanine zwitterion  (intracellular)
   Genes: hisC [PMI0663] or PMI_RS03755 [PMI0764] or PMI_RS07080 [PMI1463] or PMI_RS13520 [PMI2743]

11. Succinyl-CoA:acetyl-CoA C-acyltransferase (MNXR209_i), EC 2.3.1.-, 2.3.1.16, 2.3.1.174
   CoA + 3-oxoadipyl-CoA(5-) <=> acetyl-CoA(4-) + succinyl-CoA(5-)  (intracellular)
   Genes: fadI [PMI1808] or fadA [PMI3549]